One subsystem of Skeletal Muscle ['T1(81446)'] (ACabbia/tissueModels-distance), a genome-scale metabolic model of an organism or community that the file does not name: 24 reactions and 13 genes.
The model file names no subsystems; reactions are grouped by the subsystem or pathway that their identifiers have in BiGG, VMH, KEGG or MetaCyc, so a group may be only a fragment of its pathway.

reaction | equation | compartment | EC | gene rule | PMID
beta oxidation of 3''-S-hydroxy-pravastatin-CoA to tatranor-CoA derivative in hepatocytes, mitochondria | 3'-S-hydroxy-pravastatin-CoA + 2 coenzyme A(4-) + 2 FAD + 2 H2O + 2 NAD(1-) → 3'-S-hydroxy-pravastatin-tetranor-CoA + 2 acetyl-CoA(4-) + 2 FADH2(2-) + 2 H+ + 2 NADH(2-) + dioxygen | mitochondrion | - | HGNC:4801 and HGNC:4803 and HGNC:92 | -
3HPVSTETCOAitm | 3'-S-hydroxy-pravastatin-tetranor-CoA [mitochondrion] ⇌ 3'-S-hydroxy-pravastatin-tetranor-CoA [cytoplasm] | several | - | - | -
3HPVSTEThc | 3'-S-hydroxy-pravastatin-tetranor-CoA + H2O → 3'-S-hydroxy-pravastatin-tetranor + coenzyme A(4-) + H+ | cytoplasm | - | - | -
exit of 3''-S-hydroxy-pravastatin-tetranor into hepatic vein | 3'-S-hydroxy-pravastatin-tetranor [cytoplasm] ⇌ 3'-S-hydroxy-pravastatin-tetranor [extracellular space] | several | - | - | -
3HPVSCOAhc | 3'-S-hydroxy-pravastatin + ATP(4-) + coenzyme A(4-) → 3'-S-hydroxy-pravastatin-CoA + AMP(2-) + diphosphate(3-) | cytoplasm | - | - | -
3HPVSCOAitm | 3'-S-hydroxy-pravastatin-CoA [mitochondrion] ⇌ 3'-S-hydroxy-pravastatin-CoA [cytoplasm] | several | - | - | -
3''-hydroxy pravastatin exit into portal blood | 3'-S-hydroxy-pravastatin [cytoplasm] ⇌ 3'-S-hydroxy-pravastatin [extracellular space] | several | - | - | -
uptake of atorvastatin by enterocytes by MCT1 | atorvastatin-acid [extracellular space] + H+ [extracellular space] ⇌ atorvastatin-acid [cytoplasm] + H+ [cytoplasm] | several | - | HGNC:10922 | -
exit of deoxy-fluvastatin-dinor into hepatic vein for excretion in urine | deoxy-fluvastatin-dinor [cytoplasm] ⇌ deoxy-fluvastatin-dinor [extracellular space] | several | - | - | -
efflux of N-desisopropyl-fluvastatin into bile for excretion into faeces | ATP(4-) [cytoplasm] + N-desisopropyl-fluvastatin [cytoplasm] + H2O [cytoplasm] → ADP(3-) [cytoplasm] + N-desisopropyl-fluvastatin [extracellular space] + H+ [cytoplasm] + phosphate [cytoplasm] | several | - | - | -
DEOXFVSitx | deoxy-fluvastatin-dinor [cytoplasm] ⇌ deoxy-fluvastatin-dinor [peroxisome] | several | - | - | -
DESFVSitr | N-desisopropyl-fluvastatin [cytoplasm] ⇌ N-desisopropyl-fluvastatin [endoplasmic reticulum] | several | - | - | -
beta-glucuronidase of cerivastatin-M1-glucuronide to M1 form | cerivastatin-M1-glucuronide + H2O → cerivastatin-M1 + D-glucuronate | endoplasmic reticulum | - | HGNC:4696 | -
glucuronidation of cerivastatin-M1 | cerivastatin-M1 + UDP-alpha-D-glucuronate(3-) → cerivastatin-M1-glucuronide + H+ + UDP(3-) | endoplasmic reticulum | - | HGNC:12530 or HGNC:12535 | -
beta-glucuronidase of cerivastatin-M23-glucuronide to M23 form | cerivastatin-M23-glucuronide + H2O → cerivastatin-M23 + D-glucuronate | endoplasmic reticulum | - | HGNC:4696 | -
glucuronidation of cerivastatin-M23 | cerivastatin-M23 + UDP-alpha-D-glucuronate(3-) → cerivastatin-M23-glucuronide + H+ + UDP(3-) | endoplasmic reticulum | - | HGNC:12530 or HGNC:12535 | -
formation of deoxy-fluvastatin-dinor | coenzyme A(4-) + fluvastatin + 3 H2O + 3 NAD(1-) → acetyl-CoA(4-) + deoxy-fluvastatin-dinor + hydrogen peroxide + 3 H+ + 3 NADH(2-) + dioxygen | peroxisome | - | HGNC:119 and HGNC:3247 and HGNC:5213 and HGNC:82 | -
oxidation of fluvastatin to N-desisopropyl-fluvastatin in hepatocytes | 3 S-adenosyl-L-homocysteine + fluvastatin + 4 H+ + NADPH(4-) + dioxygen → 3 S-adenosyl-L-methionine + N-desisopropyl-fluvastatin + hydrogen peroxide + NADP(3-) | endoplasmic reticulum | - | HGNC:2623 | -
efflux of fluvastatin from enterocytes into portal blood | fluvastatin [cytoplasm] ⇌ fluvastatin [extracellular space] | several | - | - | -
uptake of fluvastatin by enterocytes | fluvastatin [extracellular space] + hydrogencarbonate [cytoplasm] ⇌ fluvastatin [cytoplasm] + hydrogencarbonate [extracellular space] | several | - | HGNC:10962 | -
FVSitx | fluvastatin [cytoplasm] ⇌ fluvastatin [peroxisome] | several | - | - | -
FVSitr | fluvastatin [cytoplasm] ⇌ fluvastatin [endoplasmic reticulum] | several | - | - | -
beta-glucuronidation of simvastatin-acyl-glucuronide to simvastatin dihydroxy acid form | H2O + simvastatin-acyl-glucuronide → D-glucuronate + H+ + simvastatin dihydroxy acid form | endoplasmic reticulum | - | HGNC:4696 | -
glucuronidation of the open acid form of simvastatin | simvastatin dihydroxy acid form + UDP-alpha-D-glucuronate(3-) → simvastatin-acyl-glucuronide + UDP(3-) | endoplasmic reticulum | - | HGNC:12530 or HGNC:12535 | -

Genes: HGNC:4801, HGNC:4803, HGNC:92, HGNC:10922, HGNC:4696, HGNC:12530, HGNC:12535, HGNC:119, HGNC:3247, HGNC:5213, HGNC:82, HGNC:2623, HGNC:10962

Subsystem: Drug metabolism